One subsystem of Unified Creole Potato Metabolic Model (oquinterol/GEMs-Phureja-Creole), a genome-scale metabolic model of an organism or community that the file does not name: 3 reactions and 16 genes.
The model file names no subsystems; reactions are grouped by the subsystem or pathway that their identifiers have in BiGG, VMH, KEGG or MetaCyc, so a group may be only a fragment of its pathway.

reaction | equation | compartment | EC | gene rule | PMID
fatty-acid--CoA ligase (octanoate), peroxisomal | ATP + CoA + octanoate ⇌ PPi + AMP + H+ + Octanoyl-CoA | d0 | 6.2.1.3 | g116406.t1 or g117224.t1 or g118368.t1 or g120520.t1 or g121339.t1 or g121341.t1 or g138557.t1 or g158378.t1 or g158379.t1 or AAE15 or LACS9 or g202757.t1 or g204200.t1 or g21156.t1 or LACS7 or LACS2 | -
fatty-acid--CoA ligase (octanoate), peroxisomal | ATP + CoA + octanoate ⇌ PPi + AMP + H+ + Octanoyl-CoA | r0 | 6.2.1.3 | g116406.t1 or g117224.t1 or g118368.t1 or g120520.t1 or g121339.t1 or g121341.t1 or g138557.t1 or g158378.t1 or g158379.t1 or AAE15 or LACS9 or g202757.t1 or g204200.t1 or g21156.t1 or LACS7 or LACS2 | -
fatty-acid--CoA ligase (octanoate), peroxisomal | ATP + CoA + octanoate ⇌ PPi + AMP + H+ + Octanoyl-CoA | compartment x0 | 6.2.1.3 | g116406.t1 or g117224.t1 or g118368.t1 or g120520.t1 or g121339.t1 or g121341.t1 or g138557.t1 or g158378.t1 or g158379.t1 or AAE15 or LACS9 or g202757.t1 or g204200.t1 or g21156.t1 or LACS7 or LACS2 | -

Genes: g116406.t1, g117224.t1, g118368.t1, g120520.t1, g121339.t1, g121341.t1, g138557.t1, g158378.t1, g158379.t1, AAE15, LACS9, g202757.t1, g204200.t1, g21156.t1, LACS7, LACS2

Subsystem: octane oxidation